AGORA2 Staphylococcus epidermidis NIHLM001: genome-scale metabolic model of Staphylococcus epidermidis NIHLM001 (version 2.01)
AGORA2 reconstructs the metabolism of human-associated microbes: drafts from KBase/ModelSEED refined with the DEMETER pipeline (Heinken et al. 2023, PMID 36658342).

The model has 1680 reactions, 1590 metabolites and 1146 genes. Metabolites by compartment: cytosol 1415, extracellular space 175.

Subsystems (reactions, genes):
- Exchange/demand reaction: 193, 124
- Glycerophospholipid metabolism: 177, 67
- Transport, extracellular: 169, 137
- Fatty acid synthesis: 120, 11
- Cell wall biosynthesis: 83, 46
- Nucleotide interconversion: 69, 50
- Valine, leucine, and isoleucine metabolism: 37, 32
- Xenobiotics metabolism: 37, 33
- Arginine and proline metabolism: 34, 53
- Glycolysis/gluconeogenesis: 31, 55
- Folate metabolism: 29, 28
- Pyruvate metabolism: 28, 48
- Ubiquinone and other terpenoid-quinone biosynthesis: 25, 11
- Methionine and cysteine metabolism: 24, 32
- Pyrimidine synthesis: 23, 16
- Citric acid cycle: 22, 29
- Fatty acid oxidation: 22, 17
- Glycine, serine, alanine, and threonine metabolism: 22, 30
- Pentose phosphate pathway: 22, 32
- Reactions with no subsystem: 19, 28
- Peptide metabolism: 18, 4
- Flavonoid, isoflavonoid, and polyphenol metabolism: 16, 15
- Miscellaneous: 15, 28
- Fructose and mannose metabolism: 14, 25
- Pyrimidine catabolism: 13, 14
- Purine catabolism: 13, 16
- Tryptophan metabolism: 13, 22
- Thiamine metabolism: 13, 25
- Lysine metabolism: 12, 18
- CoA synthesis: 12, 13
- Glutamate metabolism: 12, 16
- Vitamin B2 metabolism: 12, 14
- Phenylalanine metabolism: 12, 13
- Starch and sucrose metabolism: 12, 5
- NAD metabolism: 12, 11
- Vitamin B12 metabolism: 11, 7
- Aminosugar metabolism: 11, 17
- Purine synthesis: 11, 13
- Alanine and aspartate metabolism: 11, 9
- Histidine metabolism: 11, 17
- Glutathione metabolism: 10, 11
- Biotin metabolism: 10, 12
- Terpenoid backbone biosynthesis: 10, 9
- Heme synthesis: 10, 10
- Propanoate metabolism: 9, 14
- Tyrosine metabolism: 9, 16
- Pentose and glucuronate interconversions: 9, 14
- Urea cycle: 9, 16
- Galactose metabolism: 8, 12
- Beta-alanine metabolism: 8, 15
- Sulfur metabolism: 8, 16
- Squalene and cholesterol synthesis: 7, 16
- Glyoxylate and dicarboxylate metabolism: 6, 11
- Butanoate metabolism: 6, 11
- Vitamin B6 metabolism: 6, 9
- Sphingolipid metabolism: 5, 4
- Drug metabolism: 4, 3
- Nucleotide salvage pathway: 4, 7
- Phenylpropanoid biosynthesis: 4, 2
- Nucleotide sugar metabolism: 4, 7
- Bile acid metabolism: 4, 9
- Cholesterol metabolism: 4, 4
- O-glycan degradation: 4, 1
- Vitamin A metabolism: 4, 8
- Selenoamino acid metabolism: 4, 7
- Unassigned: 4, 7
- N-glycan degradation: 3, 2
- Tetrahydrobiopterin metabolism: 3, 3
- Inositol phosphate metabolism: 3, 4
- Fatty acid biosynthesis: 3, 3
- Naphthalene degradation: 3, 1
- ROS detoxification: 3, 9
- Polycyclic aromatic hydrocarbon degradation: 2, 1
- Chlorocyclohexane and chlorobenzene degradation: 2, 1
- Benzoate degradation: 2, 2
- Zeatin biosynthesis: 2, 2
- D-Arginine and D-ornithine metabolism: 2, 1
- Toluene degradation: 2, 4
- Aminobenzoate degradation: 2, 4
- Methane metabolism: 2, 2
- Plant polysaccharide degradation: 2, 2
- Atrazine degradation: 2, 3
- C5-branched dibasic acid metabolism: 2, 4
- Oxidative phosphorylation: 2, 6
- tRNA Charging: 2, 3
- Geraniol degradation: 2, 5
- Bile acid synthesis: 2, 6
- Taurine and hypotaurine metabolism: 2, 3
- Histone phosphorylation: 2, 4
- Limonene and pinene degradation: 2, 2
- Nitrogen metabolism: 2, 1
- Isoquinoline alkaloid biosynthesis: 2, 3
- Others: 2, 4
- Indole alkaloid biosynthesis: 1, 1
- Steroid metabolism: 1, 3
- Nicotine degradation: 1, 1
- Glycosphingolipid metabolism: 1, 1
- Arachidonic acid metabolism: 1, 2
- Ubiquinone synthesis: 1, 1
- Biosynthesis of siderophore group nonribosomal peptides: 1, 1
- Lipopolysaccharide biosynthesis: 1, 2
- Cyanoamino acid metabolism: 1, 4
- Lipoate metabolism: 1, 1